Fatty acid biosynthesis in Ligilactobacillus acidipiscis
Subsystem of Lactobacillus acidipiscis strain ACA-DC 1533 (Tjmoutinho/Lactobacillus), a genome-scale metabolic model of Ligilactobacillus acidipiscis. It holds 18 reactions and 5 genes.
The model file names no subsystems; reactions are grouped by the subsystem or pathway that their identifiers have in BiGG, VMH, KEGG or MetaCyc, so a group may be only a fragment of its pathway.

1. Dodecanoyl-[acyl-carrier protein]:malonyl-CoA C-acyltransferase(decarboxylating, oxoacyl- and enoyl-reducing), EC 1.3.1.9, 2.3.1.86
   NADH + 2 H+ + (2E)-Dodecenoyl-[acp] → NAD + Dodecanoyl-ACP  (cytosol)
   Genes: 89059_._5_._peg_._1573

2. dodecanoyl-[acyl-carrier-protein]:malonyl-[acyl-carrier-protein] C-acyltransferase (decarboxylating), EC 2.3.1.179, 2.3.1.180, 2.3.1.41
   Dodecanoyl-ACP + Malonyl-acyl-carrierprotein- → CO2 + 3-oxotetradecanoyl-acp + ACP  (cytosol)
   Genes: (89059_._5_._peg_._1584 or 89059_._5_._peg_._1779) and 89059_._5_._peg_._1579

3. [Acyl-carrier-protein] acetyltransferase
   CoA + H+ + hexadecanoyl-acp ⇌ Palmitoyl-CoA + ACP  (cytosol)
   Genes: 89059_._5_._peg_._1582

4. Malonyl-CoA:[acyl-carrier-protein] S-malonyltransferase, EC 2.3.1.39, 2.3.1.85, 2.3.1.86
   H+ + Malonyl-CoA + ACP ⇌ CoA + Malonyl-acyl-carrierprotein-  (cytosol)
   Genes: 89059_._5_._peg_._1582

5. butyryl-[acyl-carrier protein]:malonyl-[acyl-carrier-protein] C-acyltransferase (decarboxylating), EC 2.3.1.179, 2.3.1.180, 2.3.1.41
   Butyryl-ACP + Malonyl-acyl-carrierprotein- → CO2 + 3-Oxohexanoyl-[acp] + ACP  (cytosol)
   Genes: (89059_._5_._peg_._1584 or 89059_._5_._peg_._1779) and 89059_._5_._peg_._1579

6. acetyl-CoA:[acyl-carrier-protein] S-acetyltransferase, EC 2.3.1.179, 2.3.1.180, 2.3.1.38
   Acetyl-CoA + ACP ⇌ CoA + Acetyl-ACP  (cytosol)
   Genes: (89059_._5_._peg_._1584 or 89059_._5_._peg_._1779) and 89059_._5_._peg_._1579

7. Acyl-[acyl-carrier-protein]:malonyl-[acyl-carrier-protein] C-acyltransferase (decarboxylating), EC 2.3.1.179, 2.3.1.180, 2.3.1.41
   Malonyl-acyl-carrierprotein- + Acetyl-ACP → CO2 + Acetoacetyl-ACP + ACP  (cytosol)
   Genes: (89059_._5_._peg_._1584 or 89059_._5_._peg_._1779) and 89059_._5_._peg_._1579

8. hexanoyl-[acyl-carrier protein]:malonyl-[acyl-carrier-protein] C-acyltransferase (decarboxylating), EC 2.3.1.179, 2.3.1.180, 2.3.1.41
   H+ + Hexanoyl-ACP + Malonyl-acyl-carrierprotein- → CO2 + 3-oxooctanoyl-acp + ACP  (cytosol)
   Genes: (89059_._5_._peg_._1584 or 89059_._5_._peg_._1779) and 89059_._5_._peg_._1579

9. Decanoyl-[acyl-carrier protein]:malonyl-[acyl-carrier-protein] C-acyltransferase (decarboxylating), EC 2.3.1.179, 2.3.1.180, 2.3.1.41
   Decanoyl-ACP + Malonyl-acyl-carrierprotein- → CO2 + 3-oxododecanoyl-acp + ACP  (cytosol)
   Genes: (89059_._5_._peg_._1584 or 89059_._5_._peg_._1779) and 89059_._5_._peg_._1579

10. Tetradecanoyl-[acyl-carrier protein]:malonyl-[acyl-carrier-protein] C-acyltransferase (decarboxylating), EC 2.3.1.179, 2.3.1.180, 2.3.1.41
   Myristoyl-ACP + Malonyl-acyl-carrierprotein- → CO2 + 3-oxohexadecanoyl-acp + ACP  (cytosol)
   Genes: (89059_._5_._peg_._1584 or 89059_._5_._peg_._1779) and 89059_._5_._peg_._1579

11. Octanoyl-[acyl-carrier protein]:malonyl-[acyl-carrier-protein] C-acyltransferase (decarboxylating), EC 2.3.1.179, 2.3.1.180, 2.3.1.41
   Octanoyl-ACP + Malonyl-acyl-carrierprotein- → CO2 + 3-oxodecanoyl-acp + ACP  (cytosol)
   Genes: (89059_._5_._peg_._1584 or 89059_._5_._peg_._1779) and 89059_._5_._peg_._1579

12. Decanoyl-[acyl-carrier protein]:malonyl-CoA C-acyltransferase(decarboxylating, oxoacyl- and enoyl-reducing), EC 1.3.1.9, 2.3.1.86
   NADH + 2 H+ + (2E)-Decenoyl-[acp] → NAD + Decanoyl-ACP  (cytosol)
   Genes: 89059_._5_._peg_._1573

13. Butyryl-[acyl-carrier protein]:malonyl-CoA C-acyltransferase(decarboxylating, oxoacyl- and enoyl-reducing), EC 1.3.1.9, 2.3.1.86
   NADH + 2 H+ + But-2-enoyl-[acyl-carrier protein] → NAD + Butyryl-ACP  (cytosol)
   Genes: 89059_._5_._peg_._1573

14. rxn07579, EC 1.3.1.-, 1.3.1.9
   NADH + H+ + (2E)-Octadecenoyl-[acp] ⇌ NAD + Stearoyl-[acyl-carrier protein]  (cytosol)
   Genes: 89059_._5_._peg_._1573

15. Octanoyl-[acyl-carrier protein]:malonyl-CoA C-acyltransferase(decarboxylating, oxoacyl- and enoyl-reducing), EC 1.3.1.9, 2.3.1.86
   NADH + H+ + (2E)-Octenoyl-[acp] → NAD + Octanoyl-ACP  (cytosol)
   Genes: 89059_._5_._peg_._1573

16. Hexadecanoyl-[acyl-carrier protein]:malonyl-CoA C-acyltransferase(decarboxylating, oxoacyl- and enoyl-reducing), EC 1.3.1.9, 2.3.1.86
   NADH + H+ + (2E)-Hexadecenoyl-[acp] → NAD + hexadecanoyl-acp  (cytosol)
   Genes: 89059_._5_._peg_._1573

17. Tetradecanoyl-[acyl-carrier protein]:malonyl-CoA C-acyltransferase(decarboxylating, oxoacyl- and enoyl-reducing), EC 1.3.1.9, 2.3.1.86
   NADH + 2 H+ + (2E)-Tetradecenoyl-[acp] → NAD + Myristoyl-ACP  (cytosol)
   Genes: 89059_._5_._peg_._1573

18. Hexanoyl-[acyl-carrier protein]:malonyl-CoA C-acyltransferase(decarboxylating, oxoacyl- and enoyl-reducing), EC 1.3.1.9, 2.3.1.86
   NADH + H+ + (2E)-Hexenoyl-[acp] → NAD + Hexanoyl-ACP  (cytosol)
   Genes: 89059_._5_._peg_._1573

Genes: 89059_._5_._peg_._1584, 89059_._5_._peg_._1779, 89059_._5_._peg_._1579, 89059_._5_._peg_._1573, 89059_._5_._peg_._1582